One subsystem of Chlamydomonas_reinhardtii_SEED_model (FarukEfe/McMasterU-iGEM-2025-Modelling), a genome-scale metabolic model of Chlamydomonas reinhardtii: 3 reactions.
The model file names no subsystems; reactions are grouped by the subsystem or pathway that their identifiers have in BiGG, VMH, KEGG or MetaCyc, so a group may be only a fragment of its pathway.

1. transport of PEP d0
   Phosphoenolpyruvate [stroma_0] <-> Phosphoenolpyruvate [cytosol_0]
   Genes: unknown gene

2. transport of PEP m0
   Phosphoenolpyruvate [mitochondria_0] <-> Phosphoenolpyruvate [cytosol_0]
   Genes: unknown gene

3. transport of PEP x0
   Phosphoenolpyruvate [peroxisome_0] <-> Phosphoenolpyruvate [cytosol_0]
   Genes: unknown gene

Subsystem: C4 photosynthetic carbon assimilation cycle, PEPCK type